Cardiolipin Biosynthesis CL(12:0/14:0/i-14:0/18:0) (SMP0190155, PW191847)

Organism: Homo sapiens
Category: Metabolite Pathway / Metabolic

Description:
Cardiolipin (CL) is an important component of the inner mitochondrial membrane where it constitutes about 20% of the total lipid composition. It is essential for the optimal function of numerous enzymes that are involved in mitochondrial energy metabolism (Wikipedia). Cardiolipin biosynthesis occurs mainly in the mitochondria, but there also exists an alternative synthesis route for CDP-diacylglycerol that takes place in the endoplasmic reticulum. This second route may supplement this pathway. All membrane-localized enzymes are coloured dark green in the image. First, dihydroxyacetone phosphate (or glycerone phosphate) from glycolysis is used by the cytosolic enzyme glycerol-3-phosphate dehydrogenase [NAD(+)] to synthesize sn-glycerol 3-phosphate. Second, the mitochondrial outer membrane enzyme glycerol-3-phosphate acyltransferase esterifies an acyl-group to the sn-1 position of sn-glycerol 3-phosphate to form 1-acyl-sn-glycerol 3-phosphate (lysophosphatidic acid or LPA). Third, the enzyme 1-acyl-sn-glycerol-3-phosphate acyltransferase converts LPA into phosphatidic acid (PA or 1,2-diacyl-sn-glycerol 3-phosphate) by esterifying an acyl-group to the sn-2 position of the glycerol backbone. PA is then transferred to the inner mitochondrial membrane to continue cardiolipin synthesis. Fourth, magnesium-dependent phosphatidate cytidylyltransferase catalyzes the conversion of PA into CDP-diacylglycerol. Fifth, CDP-diacylglycerol--glycerol-3-phosphate 3-phosphatidyltransferase synthesizes phosphatidylglycerophosphate (PGP). Sixth, phosphatidylglycerophosphatase and protein-tyrosine phosphatase dephosphorylates PGP to form phosphatidylglycerol (PG). Last, cardiolipin synthase catalyzes the synthesis of cardiolipin by transferring a phosphatidyl group from a second CDP-diacylglycerol to PG. It requires a divalent metal cation cofactor.

Reactions among these elements:
1. Dihydroxyacetone phosphate + NADH => Glycerol 3-phosphate + NAD; catalysed by Glycerol-3-phosphate dehydrogenase [NAD(+)], cytoplasmic (GPD1)
2. Lauroyl-CoA + Glycerol 3-phosphate => Coenzyme A + LysoPA(12:0/0:0); catalysed by Glycerol-3-phosphate acyltransferase (GPAM), glycerol-3-phosphate acyltransferase

Proteins:
Glycerol-3-phosphate dehydrogenase [NAD(+)], cytoplasmic (GPD1, P21695); 1-Acyl-sn-glycerol-3-phosphate acyltransferase epsilon (AGPAT5, Q9NUQ2); Phosphatidate cytidylyltransferase 2 (CDS2, O95674); CDP-diacylglycerol--glycerol-3-phosphate 3-phosphatidyltransferase, mitochondrial (PGS1, Q32NB8); Phosphatidylglycerophosphatase and protein-tyrosine phosphatase 1 (PTPMT1, Q8WUK0); Cardiolipin synthase (CRLS1, Q9UJA2); Glycerol-3-phosphate acyltransferase

Genes in the diagram:
GPAM

Metabolites:
CDP-DG(12:0/14:0); Coenzyme A; Cytidine monophosphate; Cytidine triphosphate; Dihydroxyacetone phosphate; Glycerol 3-phosphate; Hydrogen Ion; Lauroyl-CoA; LysoPA(12:0/0:0); NAD; NADH; PA(12:0/14:0); PG(16:0/16:0); PGP(12:0/14:0); Phosphate; Pyrophosphate; Tetradecanoyl-CoA ; Water

References:
PMID 16678169, PMID 21173190, PMID 22409430, PMID 18238778, PMID 16460752, PMID 24549054, PMID 7772607, PMID 14702039, PMID 17974005